# Metabolic pathways - Apium graveolens (celery) (part 3 of 7)
KEGG pathway agrv01100
Organism: Apium graveolens (celery) (Eukaryotes > Plants > Eudicots > Parsley family)
Derived from the reference map by orthology, which does not show that the pathway is active here.
Only part of this genome's gene assignments is listed here.

## Tetrahydrofolate biosynthesis, GTP => THF (module M00126, partly present)
6. Dihydroneopterin phosphate <=> 7,8-Dihydroneopterin. Reaction R04621.
- Alternative to steps 5-6: 7,8-Dihydroneopterin 3'-triphosphate <=> 7,8-Dihydroneopterin. 7,8-Dihydroneopterin 3'-triphosphate + 3 H2O <=> 7,8-Dihydroneopterin + 3 Orthophosphate (R04620, EC 3.1.3.1). Catalysed by alkaline phosphatase D: 141711824.
7. 7,8-Dihydroneopterin <=> 6-(Hydroxymethyl)-7,8-dihydropterin. Reaction R03504.
8. 6-(Hydroxymethyl)-7,8-dihydropterin <=> 6-Hydroxymethyl-7,8-dihydropterin diphosphate. ATP + 6-(Hydroxymethyl)-7,8-dihydropterin <=> AMP + 6-Hydroxymethyl-7,8-dihydropterin diphosphate (R03503, EC 2.7.6.3). Catalysed by 2-amino-4-hydroxy-6-hydroxymethyldihydropteridine diphosphokinase / dihydropteroate synthase: 141671144.
9. From the product of step 7: 6-(Hydroxymethyl)-7,8-dihydropterin <=> Dihydropteroate. 6-(Hydroxymethyl)-7,8-dihydropterin + 4-Aminobenzoate <=> Dihydropteroate + H2O (R03066, EC 2.5.1.15). Catalysed by 2-amino-4-hydroxy-6-hydroxymethyldihydropteridine diphosphokinase / dihydropteroate synthase: 141671144.
10. From the product of step 8: 6-Hydroxymethyl-7,8-dihydropterin diphosphate <=> Dihydropteroate. 6-Hydroxymethyl-7,8-dihydropterin diphosphate + 4-Aminobenzoate <=> Diphosphate + Dihydropteroate (R03067, EC 2.5.1.15). Catalysed by 2-amino-4-hydroxy-6-hydroxymethyldihydropteridine diphosphokinase / dihydropteroate synthase: 141671144.
11. Dihydropteroate <=> Dihydrofolate. ATP + Dihydropteroate + L-Glutamate <=> ADP + Orthophosphate + Dihydrofolate (R02237, EC 6.3.2.12). Catalysed by dihydrofolate synthase: 141666716.
12. Dihydrofolate <=> Tetrahydrofolate. Reaction R00936 or R00939.

## Cholesterol biosynthesis, FPP => cholesterol (module M00101, partly present)
1. trans,trans-Farnesyl diphosphate <=> Presqualene diphosphate. 2 trans,trans-Farnesyl diphosphate <=> Diphosphate + Presqualene diphosphate (R00702, EC 2.5.1.21). Catalysed by farnesyl-diphosphate farnesyltransferase: 141683669.
2. Presqualene diphosphate <=> Squalene. Presqualene diphosphate + NADPH + H+ <=> Diphosphate + Squalene + NADP+ (R02872, EC 2.5.1.21). Catalysed by farnesyl-diphosphate farnesyltransferase: 141683669.
3. Squalene <=> (S)-2,3-Epoxysqualene. Reaction R02874.
4. (S)-2,3-Epoxysqualene <=> Lanosterol. Reaction R03199.
5. Lanosterol <=> 4,4-Dimethyl-5alpha-cholesta-8,14,24-trien-3beta-ol. Lanosterol + 3 [Reduced NADPH---hemoprotein reductase] + 3 Oxygen <=> 4,4-Dimethyl-5alpha-cholesta-8,14,24-trien-3beta-ol + Formate + 3 [Oxidized NADPH---hemoprotein reductase] + 4 H2O (R05640, EC 1.14.14.154). Catalysed by sterol 14alpha-demethylase: 141666726.
6. 4,4-Dimethyl-5alpha-cholesta-8,14,24-trien-3beta-ol <=> 14-Demethyllanosterol. 14-Demethyllanosterol + NADP+ <=> 4,4-Dimethyl-5alpha-cholesta-8,14,24-trien-3beta-ol + NADPH + H+ (R05639, EC 1.3.1.70). Catalysed by Delta14-sterol reductase: 141713511.
7. 14-Demethyllanosterol <=> 4alpha-Methylzymosterol-4-carboxylate. Reaction R07509.
8. 4alpha-Methylzymosterol-4-carboxylate <=> 3-Keto-4-methylzymosterol. Reaction R07494.
9. 3-Keto-4-methylzymosterol <=> 4alpha-Methylzymosterol. Reaction R07495.
10. 4alpha-Methylzymosterol <=> 4alpha-Carboxy-5alpha-cholesta-8,24-dien-3beta-ol. Reaction R12403.
11. 4alpha-Carboxy-5alpha-cholesta-8,24-dien-3beta-ol <=> Zymosterone. Reaction R12404.
12. Zymosterone <=> Zymosterol. Reaction R12405.
13. Zymosterol <=> 5alpha-Cholest-8-en-3beta-ol. Zymosterol + NADPH + H+ <=> 5alpha-Cholest-8-en-3beta-ol + NADP+ (R07498, EC 1.3.1.72). Catalysed by Delta24-sterol reductase: 141679294.
14. 5alpha-Cholest-8-en-3beta-ol <=> Lathosterol. Lathosterol <=> 5alpha-Cholest-8-en-3beta-ol (R03353, EC 5.3.3.5). Catalysed by cholestenol Delta-isomerase: 141707080.
15. Lathosterol <=> 7-Dehydrocholesterol. Lathosterol + 2 Ferrocytochrome b5 + Oxygen + 2 H+ <=> 7-Dehydrocholesterol + 2 Ferricytochrome b5 + 2 H2O (R07215, EC 1.14.19.20). Catalysed by Delta7-sterol 5-desaturase: 141723462.
16. 7-Dehydrocholesterol <=> Cholesterol. Cholesterol + NAD+ <=> 7-Dehydrocholesterol + NADH + H+ (R01451, EC 1.3.1.21). Catalysed by 7-dehydrocholesterol reductase: 141672034. Alternatively: Cholesterol + NADP+ <=> 7-Dehydrocholesterol + NADPH + H+ (R01456, EC 1.3.1.21). Catalysed by 7-dehydrocholesterol reductase: 141672034.

## KDO2-lipid A biosynthesis, Raetz pathway, LpxL-LpxM type (module M00060, partly present)
1. UDP-N-acetyl-alpha-D-glucosamine <=> UDP-3-O-(3-hydroxytetradecanoyl)-N-acetylglucosamine. (3R)-3-Hydroxytetradecanoyl-[acyl-carrier protein] + UDP-N-acetyl-alpha-D-glucosamine <=> Acyl-carrier protein + UDP-3-O-(3-hydroxytetradecanoyl)-N-acetylglucosamine (R04567, EC 2.3.1.129). Catalysed by UDP-N-acetylglucosamine acyltransferase: 141692401.
2. UDP-3-O-(3-hydroxytetradecanoyl)-N-acetylglucosamine <=> UDP-3-O-(3-hydroxytetradecanoyl)-D-glucosamine. UDP-3-O-(3-hydroxytetradecanoyl)-N-acetylglucosamine + H2O <=> UDP-3-O-(3-hydroxytetradecanoyl)-D-glucosamine + Acetate (R04587, EC 3.5.1.108). Catalysed by UDP-3-O-[3-hydroxymyristoyl] N-acetylglucosamine deacetylase: 141667463.
3. UDP-3-O-(3-hydroxytetradecanoyl)-D-glucosamine <=> UDP-2,3-bis(3-hydroxytetradecanoyl)glucosamine. UDP-3-O-(3-hydroxytetradecanoyl)-D-glucosamine + (3R)-3-Hydroxytetradecanoyl-[acyl-carrier protein] <=> UDP-2,3-bis(3-hydroxytetradecanoyl)glucosamine + Acyl-carrier protein (R04550, EC 2.3.1.191). Catalysed by UDP-3-O-[3-hydroxymyristoyl] glucosamine N-acyltransferase: 141672033.
4. UDP-2,3-bis(3-hydroxytetradecanoyl)glucosamine <=> Lipid X. Reaction R04549.
5. UDP-2,3-bis(3-hydroxytetradecanoyl)glucosamine + Lipid X <=> Lipid A disaccharide. UDP-2,3-bis(3-hydroxytetradecanoyl)glucosamine + Lipid X <=> UDP + Lipid A disaccharide (R04606, EC 2.4.1.182). Catalysed by lipid-A-disaccharide synthase: 141697719.
6. Lipid A disaccharide <=> 2,3,2'3'-Tetrakis(3-hydroxytetradecanoyl)-D-glucosaminyl-1,6-beta-D-glucosamine 1,4'-bisphosphate. ATP + Lipid A disaccharide <=> ADP + 2,3,2'3'-Tetrakis(3-hydroxytetradecanoyl)-D-glucosaminyl-1,6-beta-D-glucosamine 1,4'-bisphosphate (R04657, EC 2.7.1.130). Catalysed by tetraacyldisaccharide 4'-kinase: 141711497.
7. 2,3,2'3'-Tetrakis(3-hydroxytetradecanoyl)-D-glucosaminyl-1,6-beta-D-glucosamine 1,4'-bisphosphate <=> 3-Deoxy-D-manno-octulosonyl-lipid IV(A). 2,3,2'3'-Tetrakis(3-hydroxytetradecanoyl)-D-glucosaminyl-1,6-beta-D-glucosamine 1,4'-bisphosphate + CMP-3-deoxy-D-manno-octulosonate <=> 3-Deoxy-D-manno-octulosonyl-lipid IV(A) + CMP (R04658, EC 2.4.99.12). Catalysed by 3-deoxy-D-manno-octulosonic-acid transferase: 141713539.
8. 3-Deoxy-D-manno-octulosonyl-lipid IV(A) <=> KDO2-lipid IVA. 3-Deoxy-D-manno-octulosonyl-lipid IV(A) + CMP-3-deoxy-D-manno-octulosonate <=> KDO2-lipid IVA + CMP (R05074, EC 2.4.99.13). Catalysed by 3-deoxy-D-manno-octulosonic-acid transferase: 141713539.
9. KDO2-lipid IVA <=> Lauroyl-KDO2-lipid IV(A). Reaction R05146.
10. Lauroyl-KDO2-lipid IV(A) <=> KDO2-lipid A. Reaction R05075.

## Adenine ribonucleotide degradation, AMP => Urate (module M00958, partly present)
1. AMP <=> IMP. AMP + H2O <=> IMP + Ammonia (R00181, EC 3.5.4.6). Catalysed by AMP deaminase: 141668913, 141678910, 141707483.
2. IMP <=> Inosine. IMP + H2O <=> Inosine + Orthophosphate (R01126, EC 3.1.3.5). Catalysed by 5'/3'-nucleotidase: 141668172, 141676515, 141705558, 141723942.
3. From the substrate of step 1: AMP <=> Adenosine. AMP + H2O <=> Adenosine + Orthophosphate (R00183, EC 3.1.3.5). Catalysed by 5'/3'-nucleotidase: 141668172, 141676515, 141705558, 141723942.
4. Adenosine <=> Inosine. Reaction R01560.
5. Inosine <=> Hypoxanthine. Reaction R01863.
6. Hypoxanthine <=> Xanthine. Hypoxanthine + NAD+ + H2O <=> Xanthine + NADH + H+ (R01768, EC 1.17.1.4). Catalysed by xanthine dehydrogenase/oxidase: 141683916. Alternatively: Hypoxanthine + Oxygen + H2O <=> Xanthine + Hydrogen peroxide (R01769, EC 1.17.3.2). Catalysed by xanthine dehydrogenase/oxidase: 141683916.
7. Xanthine <=> Urate. Xanthine + NAD+ + H2O <=> Urate + NADH + H+ (R02103, EC 1.17.1.4). Catalysed by xanthine dehydrogenase/oxidase: 141683916. Alternatively: Xanthine + H2O + Oxygen <=> Urate + Hydrogen peroxide (R02107, EC 1.17.3.2). Catalysed by xanthine dehydrogenase/oxidase: 141683916.

## Riboflavin biosynthesis, plants and bacteria, GTP => riboflavin/FMN/FAD (module M00125, partly present)
1. GTP <=> 2,5-Diamino-6-(5-phospho-D-ribosylamino)pyrimidin-4(3H)-one. GTP + 4 H2O <=> Formate + 2,5-Diamino-6-(5-phospho-D-ribosylamino)pyrimidin-4(3H)-one + 2 Orthophosphate (R00425, EC 3.5.4.25). Catalysed by 3,4-dihydroxy 2-butanone 4-phosphate synthase / GTP cyclohydrolase II: 141686783, 141692804.
2. 2,5-Diamino-6-(5-phospho-D-ribosylamino)pyrimidin-4(3H)-one <=> 5-Amino-6-(5'-phosphoribosylamino)uracil. Reaction R03459.
3. 5-Amino-6-(5'-phosphoribosylamino)uracil <=> 5-Amino-6-(5'-phospho-D-ribitylamino)uracil. Reaction R03458.
4. 5-Amino-6-(5'-phospho-D-ribitylamino)uracil <=> 5-Amino-6-(1-D-ribitylamino)uracil. 5-Amino-6-(5'-phospho-D-ribitylamino)uracil + H2O <=> 5-Amino-6-(1-D-ribitylamino)uracil + Orthophosphate (R07280, EC 3.1.3.104). Catalysed by FMN hydrolase / 5-amino-6-(5-phospho-D-ribitylamino)uracil phosphatase: 141684859; 5-amino-6-(5-phospho-D-ribitylamino)uracil phosphatase: 141684252.
5. New starting compound: D-Ribulose 5-phosphate <=> L-3,4-Dihydroxybutan-2-one 4-phosphate. D-Ribulose 5-phosphate <=> L-3,4-Dihydroxybutan-2-one 4-phosphate + Formate (R07281, EC 4.1.99.12). Catalysed by 3,4-dihydroxy 2-butanone 4-phosphate synthase / GTP cyclohydrolase II: 141686783, 141692804.
6. 5-Amino-6-(1-D-ribitylamino)uracil + L-3,4-Dihydroxybutan-2-one 4-phosphate <=> 6,7-Dimethyl-8-(D-ribityl)lumazine. 5-Amino-6-(1-D-ribitylamino)uracil + L-3,4-Dihydroxybutan-2-one 4-phosphate <=> 6,7-Dimethyl-8-(D-ribityl)lumazine + 2 H2O + Orthophosphate (R04457, EC 2.5.1.78). Catalysed by 6,7-dimethyl-8-ribityllumazine synthase: 141678816.
7. 6,7-Dimethyl-8-(D-ribityl)lumazine <=> Riboflavin. Reaction R00066.
8. Riboflavin <=> FMN. ATP + Riboflavin <=> ADP + FMN (R00549, EC 2.7.1.26). Catalysed by riboflavin kinase / FMN hydrolase: 141668413.
9. FMN <=> FAD. ATP + FMN <=> Diphosphate + FAD (R00161, EC 2.7.7.2). Catalysed by FAD synthetase: 141678621.

## Malonate semialdehyde pathway, propanoyl-CoA => acetyl-CoA (module M00013, partly present)
1. Propanoyl-CoA <=> Propenoyl-CoA. Reaction R04432 or R12356.
2. Propenoyl-CoA <=> 3-Hydroxypropionyl-CoA. 3-Hydroxypropionyl-CoA <=> Propenoyl-CoA + H2O (R03045, EC 4.2.1.17). Catalysed by enoyl-CoA hydratase: 141678146.
3. 3-Hydroxypropionyl-CoA <=> 3-Hydroxypropanoate. 3-Hydroxypropanoate + CoA <=> 3-Hydroxypropionyl-CoA + H2O (R03158, EC 3.1.2.4). Catalysed by 3-hydroxyisobutyryl-CoA hydrolase: 141660241, 141660255, 141671361, 141690204, 141721077.
4. 3-Hydroxypropanoate <=> 3-Oxopropanoate. 3-Hydroxypropanoate + NAD+ <=> 3-Oxopropanoate + NADH + H+ (R01608, EC 1.1.1.59). Catalysed by 3-hydroxyisobutyrate/3-hydroxypropionate dehydrogenase: 141668604.
5. 3-Oxopropanoate <=> Acetyl-CoA. 3-Oxopropanoate + CoA + NAD+ <=> Acetyl-CoA + CO2 + NADH + H+ (R00705, EC 1.2.1.18, 1.2.1.27). Catalysed by malonate-semialdehyde dehydrogenase (acetylating) / methylmalonate-semialdehyde dehydrogenase: 141666320. Alternatively: 3-Oxopropanoate + CoA + NADP+ <=> Acetyl-CoA + CO2 + NADPH + H+ (R00706, EC 1.2.1.18). Catalysed by malonate-semialdehyde dehydrogenase (acetylating) / methylmalonate-semialdehyde dehydrogenase: 141666320.

## Methionine biosynthesis, aspartate => homoserine => methionine (module M00017, partly present)
1. L-Aspartate <=> 4-Phospho-L-aspartate. Reaction R00480 (141712964, 141671052), as in step 1 of module M00527.
2. 4-Phospho-L-aspartate <=> L-Aspartate 4-semialdehyde. Reaction R02291 (141684711), as in step 2 of module M00527.
3. L-Aspartate 4-semialdehyde <=> L-Homoserine. L-Homoserine + NAD+ <=> L-Aspartate 4-semialdehyde + NADH + H+ (R01773, EC 1.1.1.3). Catalysed by bifunctional aspartokinase / homoserine dehydrogenase 1: 141671052. Alternatively: L-Homoserine + NADP+ <=> L-Aspartate 4-semialdehyde + NADPH + H+ (R01775, EC 1.1.1.3). Catalysed by bifunctional aspartokinase / homoserine dehydrogenase 1: 141671052.
4. L-Homoserine <=> O-Succinyl-L-homoserine. Reaction R01777.
5. O-Succinyl-L-homoserine <=> L-Cystathionine. Reaction R03260.
6. From the product of step 3: L-Homoserine <=> O-Phospho-L-homoserine. ATP + L-Homoserine <=> ADP + O-Phospho-L-homoserine (R01771, EC 2.7.1.39). Catalysed by homoserine kinase: 141698193.
7. O-Phospho-L-homoserine <=> L-Cystathionine. Reaction R13363.
8. L-Cystathionine <=> L-Homocysteine. Reaction R01286.
9. L-Homocysteine <=> L-Methionine. Reaction R00946 or R04405.

## Purine degradation, xanthine => urea (module M00546, partly present)
1. Xanthine <=> Urate. Reaction R02103 (141683916), as in step 7 of module M00958. Alternatively: Reaction R02107 (141683916), as in step 7 of module M00958.
2. Urate <=> 5-Hydroxyisourate. Reaction R02106 or R09514.
3. 5-Hydroxyisourate <=> 5-Hydroxy-2-oxo-4-ureido-2,5-dihydro-1H-imidazole-5-carboxylate. 5-Hydroxyisourate + H2O <=> 5-Hydroxy-2-oxo-4-ureido-2,5-dihydro-1H-imidazole-5-carboxylate (R06601, EC 3.5.2.17). Catalysed by 5-hydroxyisourate hydrolase / 2-oxo-4-hydroxy-4-carboxy-5-ureidoimidazoline decarboxylase: 141662728.
4. 5-Hydroxy-2-oxo-4-ureido-2,5-dihydro-1H-imidazole-5-carboxylate <=> (S)-Allantoin. 5-Hydroxy-2-oxo-4-ureido-2,5-dihydro-1H-imidazole-5-carboxylate <=> (S)-Allantoin + CO2 (R06604, EC 4.1.1.97). Catalysed by 5-hydroxyisourate hydrolase / 2-oxo-4-hydroxy-4-carboxy-5-ureidoimidazoline decarboxylase: 141662728.
5. (S)-Allantoin <=> Allantoate. (S)-Allantoin + H2O <=> Allantoate (R02425, EC 3.5.2.5). Catalysed by allantoinase: 141671749.
6. Allantoate <=> Urea. Reaction R02422.

## Ornithine-ammonia cycle (module M00978, partly present)
1. Ammonia <=> L-Glutamine. ATP + L-Glutamate + Ammonia <=> ADP + Orthophosphate + L-Glutamine (R00253, EC 6.3.1.2). Catalysed by glutamine synthetase: 141670533.
2. L-Glutamine <=> Carbamoyl phosphate. 2 ATP + L-Glutamine + HCO3- + H2O <=> 2 ADP + Orthophosphate + L-Glutamate + Carbamoyl phosphate (R00575, EC 6.3.5.5). Catalysed by carbamoyl-phosphate synthase large subunit: 141717688; carbamoyl-phosphate synthase small subunit: 141712851.
3. Carbamoyl phosphate <=> L-Citrulline. Reaction R01398 (141684647), as in step 1 of module M00844.
4. L-Citrulline <=> N-(L-Arginino)succinate. Reaction R01954 (141667158), as in step 2 of module M00844.
5. N-(L-Arginino)succinate <=> L-Arginine. Reaction R01086 (141711369), as in step 3 of module M00844.
6. L-Arginine <=> CO2 + Ammonia. Reaction R13308.

## Castasterone biosynthesis, plants, campesterol => castasterone (module M00371, partly present)
1. Campesterol <=> 22alpha-Hydroxy-campesterol. Campesterol + Oxygen + [Reduced NADPH---hemoprotein reductase] <=> 22alpha-Hydroxy-campesterol + [Oxidized NADPH---hemoprotein reductase] + H2O (R07445, EC 1.14.14.178). Catalysed by steroid 22S-hydroxylase: 141717830.
2. 22alpha-Hydroxy-campesterol <=> (22S)-22-Hydroxycampest-4-en-3-one. 22alpha-Hydroxy-campesterol + [Reduced NADPH---hemoprotein reductase] + Oxygen <=> (22S)-22-Hydroxycampest-4-en-3-one + [Oxidized NADPH---hemoprotein reductase] + 2 H2O (R07446, EC 1.14.19.79). Catalysed by 3beta,22alpha-dihydroxysteroid 3-dehydrogenase: 141690811.
3. (22S)-22-Hydroxycampest-4-en-3-one <=> 22alpha-Hydroxy-5alpha-campestan-3-one. (22S)-22-Hydroxycampest-4-en-3-one + NADPH + H+ <=> 22alpha-Hydroxy-5alpha-campestan-3-one + NADP+ (R07447, EC 1.3.1.22). Catalysed by steroid 5-alpha-reductase: 141689188.
4. 22alpha-Hydroxy-5alpha-campestan-3-one <=> 3-Dehydro-6-deoxoteasterone. 22alpha-Hydroxy-5alpha-campestan-3-one + [Reduced NADPH---hemoprotein reductase] + Oxygen <=> 3-Dehydro-6-deoxoteasterone + [Oxidized NADPH---hemoprotein reductase] + H2O (R07791, EC 1.14.14.147). Catalysed by 3-epi-6-deoxocathasterone 23-monooxygenase: 141717802.
5. 3-Dehydro-6-deoxoteasterone <=> 6-Deoxotyphasterol. Reaction R07473.
6. 6-Deoxotyphasterol <=> 6-Deoxocastasterone. Reaction R07474.
7. 6-Deoxocastasterone <=> 6alpha-Hydroxycastasterone. Reaction R07450.
8. 6alpha-Hydroxycastasterone <=> Castasterone. Reaction R07451.

## Pentose phosphate pathway, oxidative phase, glucose-6P => ribulose-5P (module M00006, partly present)
1. beta-D-Glucose 6-phosphate <=> D-Glucono-1,5-lactone 6-phosphate. beta-D-Glucose 6-phosphate + NADP+ <=> D-Glucono-1,5-lactone 6-phosphate + NADPH + H+ (R02736, EC 1.1.1.363, 1.1.1.49). Catalysed by glucose-6-phosphate 1-dehydrogenase: 141659050, 141716752. Alternatively: beta-D-Glucose 6-phosphate + NAD+ <=> D-Glucono-1,5-lactone 6-phosphate + NADH + H+ (R10907, EC 1.1.1.363). Catalysed by glucose-6-phosphate 1-dehydrogenase: 141659050, 141716752.
2. D-Glucono-1,5-lactone 6-phosphate <=> 6-Phospho-D-gluconate. Reaction R02035.
3. 6-Phospho-D-gluconate <=> D-Ribulose 5-phosphate. 6-Phospho-D-gluconate + NADP+ <=> D-Ribulose 5-phosphate + CO2 + NADPH + H+ (R01528, EC 1.1.1.44). Catalysed by 6-phosphogluconate dehydrogenase: 141677220. Alternatively: 6-Phospho-D-gluconate + NAD+ <=> D-Ribulose 5-phosphate + CO2 + NADH + H+ (R10221, EC 1.1.1.343). Catalysed by 6-phosphogluconate dehydrogenase: 141677220.

## Ascorbate biosynthesis, plants, fructose-6P => ascorbate (module M00114, partly present)
1. D-Fructose 6-phosphate <=> D-Mannose 6-phosphate. Reaction R00772.
2. D-Mannose 6-phosphate <=> D-Mannose 1-phosphate. Reaction R01818 (141668157), as in step 2 of module M01015.
3. D-Mannose 1-phosphate <=> GDP-mannose. Reaction R00885.
4. GDP-mannose <=> GDP-L-galactose. Reaction R00889.
5. GDP-L-galactose <=> beta-L-Galactose 1-phosphate. Reaction R07678.
6. beta-L-Galactose 1-phosphate <=> L-Galactose. beta-L-Galactose 1-phosphate + H2O <=> L-Galactose + Orthophosphate (R07674, EC 3.1.3.93). Catalysed by inositol-phosphate phosphatase / L-galactose 1-phosphate phosphatase: 141687144.
7. L-Galactose <=> L-Galactono-1,4-lactone. L-Galactose + NAD+ <=> L-Galactono-1,4-lactone + NADH + H+ (R07675, EC 1.1.1.316). Catalysed by L-galactose dehydrogenase: 141684825.
8. L-Galactono-1,4-lactone <=> Ascorbate. L-Galactono-1,4-lactone + 2 Ferricytochrome c <=> Ascorbate + 2 Ferrocytochrome c + 2 H+ (R00640, EC 1.3.2.3). Catalysed by L-galactono-1,4-lactone dehydrogenase: 141688954.

## N-glycan precursor trimming (module M00073, partly present)
1. (Glc)3 (GlcNAc)2 (Man)9 (Asn)1 <=> (Glc)2 (GlcNAc)2 (Man)9 (Asn)1. H2O + G00009 <=> beta-D-Glucose + G00171 (R05979, EC 3.2.1.106). Catalysed by mannosyl-oligosaccharide glucosidase: 141677517.
2. (Glc)2 (GlcNAc)2 (Man)9 (Asn)1 <=> (Glc)1 (GlcNAc)2 (Man)9 (Asn)1. H2O + G00171 <=> D-Glucose + G00010 (R05980, EC 3.2.1.207). Catalysed by mannosyl-oligosaccharide alpha-1,3-glucosidase: 141698309.
3. (Glc)1 (GlcNAc)2 (Man)9 (Asn)1 <=> (GlcNAc)2 (Man)9 (Asn)1. H2O + G00010 <=> D-Glucose + G00011 (R05981, EC 3.2.1.207). Catalysed by mannosyl-oligosaccharide alpha-1,3-glucosidase: 141698309.
4. (GlcNAc)2 (Man)9 (Asn)1 <=> (GlcNAc)2 (Man)8 (Asn)1. H2O + G00011 <=> D-Mannose + G10694 (R06722, EC 3.2.1.209). Catalysed by endoplasmic reticulum Man9GlcNAc2 1,2-alpha-mannosidase: 141666453.
5. (GlcNAc)2 (Man)8 (Asn)1 <=> (GlcNAc)2 (Man)5 (Asn)1. Reaction R12479.

## Heme biosynthesis, animals and fungi, glycine => heme (module M00868, partly present)
1. Glycine <=> 5-Aminolevulinate. Reaction R00830.
2. 5-Aminolevulinate <=> Porphobilinogen. 2 5-Aminolevulinate <=> Porphobilinogen + 2 H2O (R00036, EC 4.2.1.24). Catalysed by porphobilinogen synthase: 141720413.
3. Porphobilinogen <=> Hydroxymethylbilane. Reaction R00084.
4. Hydroxymethylbilane <=> Uroporphyrinogen III. Hydroxymethylbilane <=> Uroporphyrinogen III + H2O (R03165, EC 4.2.1.75). Catalysed by uroporphyrinogen-III synthase: 141706829.
5. Uroporphyrinogen III <=> Coproporphyrinogen III. Uroporphyrinogen III <=> Coproporphyrinogen III + 4 CO2 (R03197, EC 4.1.1.37). Catalysed by uroporphyrinogen decarboxylase: 141667019.
6. Coproporphyrinogen III <=> Protoporphyrinogen IX. Coproporphyrinogen III + Oxygen <=> Protoporphyrinogen IX + 2 CO2 + 2 H2O (R03220, EC 1.3.3.3). Catalysed by coproporphyrinogen III oxidase: 141697283.
7. Protoporphyrinogen IX <=> Protoporphyrin. Reaction R03222.
8. Protoporphyrin <=> Heme. Reaction R00310.

## Molybdenum cofactor biosynthesis, GTP => molybdenum cofactor (module M00880, partly present)
1. GTP <=> (8S)-3',8-Cyclo-7,8-dihydroguanosine 5'-triphosphate. GTP + S-Adenosyl-L-methionine + Reduced acceptor <=> (8S)-3',8-Cyclo-7,8-dihydroguanosine 5'-triphosphate + 5'-Deoxyadenosine + L-Methionine + Acceptor (R09394, EC 4.1.99.22). Catalysed by GTP 3',8-cyclase: 141668315.
2. (8S)-3',8-Cyclo-7,8-dihydroguanosine 5'-triphosphate <=> Precursor Z. (8S)-3',8-Cyclo-7,8-dihydroguanosine 5'-triphosphate + H2O <=> Precursor Z + Diphosphate (R11372, EC 4.6.1.17). Catalysed by cyclic pyranopterin monophosphate synthase: 141671687.
3. Precursor Z <=> Molybdopterin. Reaction R09395.
4. Molybdopterin <=> Adenylated molybdopterin. ATP + Molybdopterin <=> Diphosphate + Adenylated molybdopterin (R09726, EC 2.7.7.75). Catalysed by gephyrin: 141684211.
5. Adenylated molybdopterin <=> Molybdoenzyme molybdenum cofactor. Adenylated molybdopterin + Molybdate <=> Molybdoenzyme molybdenum cofactor + AMP + H2O (R09735, EC 2.10.1.1). Catalysed by gephyrin: 141684211.

## Pantothenate biosynthesis, 2-oxoisovalerate/spermine => pantothenate (module M00913, partly present)
1. 3-Methyl-2-oxobutanoic acid <=> 2-Dehydropantoate. 5,10-Methylenetetrahydrofolate + 3-Methyl-2-oxobutanoic acid + H2O <=> Tetrahydrofolate + 2-Dehydropantoate (R01226, EC 2.1.2.11). Catalysed by 3-methyl-2-oxobutanoate hydroxymethyltransferase: 141701235.
2. 2-Dehydropantoate <=> (R)-Pantoate. Reaction R02472.
3. New starting compound: Spermine <=> 3-Aminopropanal. Spermine + Oxygen + H2O <=> Spermidine + 3-Aminopropanal + Hydrogen peroxide (R09076, EC 1.5.3.16). Catalysed by polyamine oxidase: 141719483.
4. 3-Aminopropanal <=> beta-Alanine. 3-Aminopropanal + NAD+ + H2O <=> beta-Alanine + NADH + H+ (R00904, EC 1.2.1.3). Catalysed by aldehyde dehydrogenase (NAD+): 141667324; aldehyde dehydrogenase family 7 member A1: 141683373.
5. (R)-Pantoate + beta-Alanine <=> Pantothenate. ATP + (R)-Pantoate + beta-Alanine <=> AMP + Diphosphate + Pantothenate (R02473, EC 6.3.2.1). Catalysed by pantoate--beta-alanine ligase: 141707598.

## Ornithine biosynthesis, glutamate => ornithine (module M00028, partly present)
1. L-Glutamate <=> N-Acetyl-L-glutamate. Acetyl-CoA + L-Glutamate <=> CoA + N-Acetyl-L-glutamate (R00259, EC 2.3.1.1). Catalysed by amino-acid N-acetyltransferase: 141723439.
2. N-Acetyl-L-glutamate <=> N-Acetyl-L-glutamate 5-phosphate. ATP + N-Acetyl-L-glutamate <=> ADP + N-Acetyl-L-glutamate 5-phosphate (R02649, EC 2.7.2.8). Catalysed by acetylglutamate kinase: 141670623.
3. N-Acetyl-L-glutamate 5-phosphate <=> N-Acetyl-L-glutamate 5-semialdehyde. N-Acetyl-L-glutamate 5-semialdehyde + Orthophosphate + NADP+ <=> N-Acetyl-L-glutamate 5-phosphate + NADPH + H+ (R03443, EC 1.2.1.38). Catalysed by N-acetyl-gamma-glutamyl-phosphate reductase: 141687074.
4. N-Acetyl-L-glutamate 5-semialdehyde <=> N-Acetylornithine. Reaction R02283.
5. N-Acetylornithine <=> L-Ornithine. Reaction R00669 or R02282.

## Guanine ribonucleotide biosynthesis, IMP => GDP,GTP (module M00050, partly present)
1. IMP <=> Xanthosine 5'-phosphate. Reaction R01130.
2. Xanthosine 5'-phosphate <=> GMP. ATP + Xanthosine 5'-phosphate + Ammonia <=> AMP + Diphosphate + GMP (R01230, EC 6.3.5.2). Catalysed by GMP synthase (glutamine-hydrolysing): 141702363. Alternatively: ATP + Xanthosine 5'-phosphate + L-Glutamine + H2O <=> AMP + Diphosphate + GMP + L-Glutamate (R01231, EC 6.3.5.2). Catalysed by GMP synthase (glutamine-hydrolysing): 141702363.
3. GMP <=> GDP. ATP + GMP <=> ADP + GDP (R00332, EC 2.7.4.8). Catalysed by guanylate kinase: 141692717.
4. GDP <=> GTP. Reaction R00330.

## Inositol phosphate metabolism, PI=> PIP2 => Ins(1,4,5)P3 => Ins(1,3,4,5)P4 (module M00130, partly present)
1. 1-Phosphatidyl-D-myo-inositol <=> 1-Phosphatidyl-1D-myo-inositol 4-phosphate. ATP + 1-Phosphatidyl-D-myo-inositol <=> ADP + 1-Phosphatidyl-1D-myo-inositol 4-phosphate (R03361, EC 2.7.1.67). Catalysed by phosphatidylinositol 4-kinase A: 141671248; phosphatidylinositol 4-kinase B: 141712841.
2. 1-Phosphatidyl-1D-myo-inositol 4-phosphate <=> 1-Phosphatidyl-D-myo-inositol 4,5-bisphosphate. ATP + 1-Phosphatidyl-1D-myo-inositol 4-phosphate <=> ADP + 1-Phosphatidyl-D-myo-inositol 4,5-bisphosphate (R03469, EC 2.7.1.68). Catalysed by 1-phosphatidylinositol-4-phosphate 5-kinase: 141677335.
3. 1-Phosphatidyl-D-myo-inositol 4,5-bisphosphate <=> D-myo-Inositol 1,4,5-trisphosphate. 1-Phosphatidyl-D-myo-inositol 4,5-bisphosphate + H2O <=> D-myo-Inositol 1,4,5-trisphosphate + 1,2-Diacyl-sn-glycerol (R03435, EC 3.1.4.11). Catalysed by phosphatidylinositol phospholipase C, delta: 141679033, 141693037, 141697597.
4. D-myo-Inositol 1,4,5-trisphosphate <=> 1D-myo-Inositol 1,3,4,5-tetrakisphosphate. Reaction R03433.

## NAD biosynthesis, aspartate => quinolinate => NAD (module M00115, partly present)
1. L-Aspartate <=> Iminoaspartate. Reaction R00481 or R07410 or R07407.
2. Iminoaspartate <=> Quinolinate. Quinolinate + 2 H2O + Orthophosphate <=> Iminoaspartate + Glycerone phosphate (R04292, EC 2.5.1.72). Catalysed by quinolinate synthase: 141666520.
3. Quinolinate <=> Nicotinate D-ribonucleotide. Nicotinate D-ribonucleotide + Diphosphate + CO2 <=> Quinolinate + 5-Phospho-alpha-D-ribose 1-diphosphate (R03348, EC 2.4.2.19). Catalysed by nicotinate-nucleotide pyrophosphorylase (carboxylating): 141724893.
4. Nicotinate D-ribonucleotide <=> Deamino-NAD+. ATP + Nicotinate D-ribonucleotide <=> Diphosphate + Deamino-NAD+ (R03005, EC 2.7.7.1, 2.7.7.18). Catalysed by nicotinamide mononucleotide adenylyltransferase: 141698167.
5. Deamino-NAD+ <=> NAD+. Reaction R00189 or R00257.

## Proline metabolism (module M00972, partly present)
1. L-Ornithine <=> L-Glutamate 5-semialdehyde. L-Ornithine + 2-Oxoglutarate <=> L-Glutamate 5-semialdehyde + L-Glutamate (R00667, EC 2.6.1.13). Catalysed by ornithine--oxo-acid transaminase: 141667146.
2. L-Glutamate 5-semialdehyde <=> (S)-1-Pyrroline-5-carboxylate. L-Glutamate 5-semialdehyde <=> (S)-1-Pyrroline-5-carboxylate + H2O (R03314). Non-enzymatic.
3. (S)-1-Pyrroline-5-carboxylate <=> L-Proline. L-Proline + NAD+ <=> (S)-1-Pyrroline-5-carboxylate + NADH + H+ (R01248, EC 1.5.1.2). Catalysed by pyrroline-5-carboxylate reductase: 141688824. Alternatively: L-Proline + NADP+ <=> (S)-1-Pyrroline-5-carboxylate + NADPH + H+ (R01251, EC 1.5.1.2). Catalysed by pyrroline-5-carboxylate reductase: 141688824.
4. L-Proline <=> (S)-1-Pyrroline-5-carboxylate. Reaction R01253.

## Crocin biosynthesis, crocetin => crocin (module M00900, partly present)
1. Crocetin <=> beta-D-Glucosyl crocetin. UDP-glucose + Crocetin <=> UDP + beta-D-Glucosyl crocetin (R09757, EC 2.4.1.271). Catalysed by crocetin glucosyltransferase: 141697470.
2. beta-D-Glucosyl crocetin <=> beta-D-Gentiobiosyl crocetin. Reaction R10988.
3. beta-D-Gentiobiosyl crocetin <=> trans-Crocetin (beta-D-glucosyl) (beta-D-gentibiosyl) ester. UDP-glucose + beta-D-Gentiobiosyl crocetin <=> UDP + trans-Crocetin (beta-D-glucosyl) (beta-D-gentibiosyl) ester (R09759, EC 2.4.1.271). Catalysed by crocetin glucosyltransferase: 141697470.
4. From the product of step 1: beta-D-Glucosyl crocetin <=> Bis(beta-D-glucosyl) crocetin. UDP-glucose + beta-D-Glucosyl crocetin <=> UDP + Bis(beta-D-glucosyl) crocetin (R09758, EC 2.4.1.271). Catalysed by crocetin glucosyltransferase: 141697470.
5. Bis(beta-D-glucosyl) crocetin <=> trans-Crocetin (beta-D-glucosyl) (beta-D-gentibiosyl) ester. Reaction R10989.
6. trans-Crocetin (beta-D-glucosyl) (beta-D-gentibiosyl) ester <=> Crocin. Reaction R10990.

## GPI-anchor remodeling (module M00983, partly present)
1. C22970 <=> C22971. C22970 + H2O <=> C22971 + Hexadecanoic acid (R13398, EC 3.-.-.-). Catalysed by GPI inositol-deacylase: 141713714.
2. C22971 <=> C22963. C22971 + H2O <=> C22963 + Ethanolamine phosphate (R13399, EC 3.1.-.-). Catalysed by ethanolamine phosphate phosphodiesterase: 141667679.
3. C22963 <=> C22964. C22963 + H2O <=> C22964 + Unsaturated fatty acid (R13394, EC 3.1.1.-). Catalysed by post-GPI attachment to proteins factor 3: 141720956.
4. C22964 <=> C22965. Reaction R13396.

## Serine biosynthesis, glycerate-3P => serine (module M00020, partly present)
1. 3-Phospho-D-glycerate <=> 3-Phosphonooxypyruvate. Reaction R01513.
2. 3-Phosphonooxypyruvate <=> O-Phospho-L-serine. O-Phospho-L-serine + 2-Oxoglutarate <=> 3-Phosphonooxypyruvate + L-Glutamate (R04173, EC 2.6.1.52). Catalysed by phosphoserine aminotransferase: 141674964.
3. O-Phospho-L-serine <=> L-Serine. O-Phospho-L-serine + H2O <=> L-Serine + Orthophosphate (R00582, EC 3.1.3.3). Catalysed by phosphoserine phosphatase: 141668674.
